One subsystem of Gut microbiome atlas model msp_0611, a genome-scale metabolic model of Bacteroidales bacterium H2 / [Prevotella] sp. CAG:251 (metagenomic species pangenome msp_0611): 5 reactions.
The model file names no subsystems; reactions are grouped by the subsystem or pathway that their identifiers have in BiGG, VMH, KEGG or MetaCyc, so a group may be only a fragment of its pathway.

1. glutathione hydralase (periplasmic), EC 2.3.2.2, 3.4.11.4
   H2O + GSH <=> L-Glutamate + Cys-Gly  (cytosol)

2. membrane alanyl aminopeptidase, EC 3.4.11.2, 3.4.11.1, 3.4.11.23, 3.4.13.3
   H2O + Cys-Gly <=> Glycine + L-Cysteine  (cytosol)

3. Acetyl-CoA:S-substituted L-cysteine N-acetyltransferase, EC 2.3.1.80
   Acetyl-CoA + R-S-Alanine => CoA + Mercapturic acid  (cytosol)

4. 2'-deoxyribonucleoside-diphosphate:tryparedoxin-disulfide, EC 1.17.4.1
   H2O + 2'-Deoxyribonucleoside diphosphate + Tryparedoxin disulfide => 2 H+ + Ribonucleoside diphosphate + Tryparedoxin  (cytosol)

5. 2'-deoxyribonucleoside-diphosphate:trypanothione-disulfide, EC 1.17.4.1
   TSH + Ribonucleoside diphosphate => H2O + TSST + 2'-Deoxyribonucleoside diphosphate  (cytosol)

Subsystem: Glutathione metabolism